One subsystem of AGORA2 Lactobacillus plantarum IPLA88, a genome-scale metabolic model of Lactobacillus plantarum IPLA88, version 2.01: 20 reactions and 59 genes.
Reactions are grouped by the subsystem they have in other AGORA2 strains.

- Aminoacetaldehyde + Water + Nicotinamide adenine dinucleotide <=> Glycine + 2 proton + Nicotinamide adenine dinucleotide - reduced in the cytoplasm. aldehyde dehydrogenase (aminoacetaldehyde, nad[c]) (EC 1.2.1.3), encoded by L103_RS01825 or WP_015379608.1.
- Acetaldehyde + Coenzyme A + Nicotinamide adenine dinucleotide <=> Acetyl-CoA + proton + Nicotinamide adenine dinucleotide - reduced in the cytoplasm. acetaldehyde dehydrogenase (acetylating) (EC 1.2.1.10), encoded by L103_RS01535 or L103_RS07210 or WP_016511444.1.
- Acetyl-CoA + Carboxybiotin-carboxyl-carrier protein => Holocarboxylase (biotin covalent bound to Lys residue of apoC) + Malonyl-CoA in the cytoplasm. Acetyl-CoA:carbon-dioxide ligase (ADP-forming) (EC 6.4.1.2), encoded by (L103_RS11930 or L103_RS10885) and (L103_RS10880 or L103_RS11935).
- Acetyl-CoA + hydrogenphosphate <=> Acetyl phosphate + Coenzyme A in the cytoplasm. phosphotransacetylase (EC 2.3.1.8), encoded by WP_016511145.1 or L103_RS02415.
- Acetate + ATP <=> Acetyl phosphate + ADP in the cytoplasm. acetate kinase (EC 2.7.2.1), encoded by WP_016511735.1 or WP_016511442.1 or L103_RS07125 or C7M33_RS07200 [WP_003641803.1] or L103_RS12110 or L103_RS02975.
- Acyl coenzyme A + Water <=> R total + Coenzyme A + 2 proton in the cytoplasm. Acyl-CoA hydrolase, encoded by L103_RS10855.
- (R)-Acetoin <=> (S)-Acetoin in the cytoplasm. (R)-Acetoin racemase, encoded by WP_003645151.1 or L103_RS05670.
- Nicotinamide adenine dinucleotide + (S)-2-Hydroxyglutarate <=> 2-Oxoglutarate + proton + Nicotinamide adenine dinucleotide - reduced in the cytoplasm. (S)-alpha-hydroxyglutarate dehydrogenase, encoded by WP_015640847.1 or WP_003645820.1 or WP_016511211.1.
- D-Glyceraldehyde + proton + Nicotinamide adenine dinucleotide - reduced <=> Glycerol + Nicotinamide adenine dinucleotide in the cytoplasm. alcohol dehydrogenase (glycerol) (EC 1.1.1.1), encoded by L103_RS01535 or L103_RS08545 or WP_033099008.1 or L103_RS10950 or L103_RS13905 or WP_003645142.1 or C7M33_RS09815 [WP_003641111.1] or L103_RS07210 or C7M33_RS01395 [WP_003641457.1].
- proton + Nicotinamide adenine dinucleotide - reduced + Propanal <=> Nicotinamide adenine dinucleotide + 1-Propanol in the cytoplasm. alcohol dehydrogenase Propanal, encoded by L103_RS12840 or WP_016511762.1.
- 2 Ferricytochrome c + D-lactate => 2 Ferrocytochrome C + 2 proton + Pyruvate in the cytoplasm. D-Lactate dehydrogenase irreversible (EC 1.1.2.4, 1.1.2.5), encoded by L103_RS04980 or L103_RS05950.
- 2-Oxobutanoate + proton + Pyruvate => (S)-2-Aceto-2-hydroxybutanoate + Carbon dioxide in the cytoplasm. 2-aceto-2-hydroxybutanoate synthase (EC 2.2.1.6), encoded by alsS [WP_003644083.1].
- D-lactate + Nicotinamide adenine dinucleotide <=> proton + Nicotinamide adenine dinucleotide - reduced + Pyruvate in the cytoplasm. D-Lactate Dehydrogenase (EC 1.1.1.28), encoded by L103_RS04980 or L103_RS05950 or L103_RS04980 or L103_RS05950.
- Coenzyme A + Pyruvate => Acetyl-CoA + Formate in the cytoplasm. pyruvate formate lyase (EC 2.3.1.54), encoded by L103_RS12165 or L103_RS12170.
- proton + O2 + hydrogenphosphate + Pyruvate => Acetyl phosphate + Carbon dioxide + Hydrogen peroxide in the cytoplasm. pyruvate oxidase (EC 1.2.3.3), encoded by WP_016511373.1 or L103_RS01455 or WP_003646223.1 or L103_RS05295 or L103_RS06045 or WP_003645797.1 or L103_RS06035 or L103_RS01465 or WP_003646222.1 or WP_003645912.1.
- D-lactate + Ubiquinone-8 => Pyruvate + Ubiquinol-8 in the cytoplasm. D-lactate dehydrogenase (EC 1.1.2.4), encoded by L103_RS05950 or L103_RS04980.
- 2 Ferricytochrome c + L-lactate => 2 Ferrocytochrome C + 2 proton + Pyruvate in the cytoplasm. L-Lactate dehydrogenase, irreversible, encoded by L103_RS09500 or WP_003642078.1 or WP_003644197.1 or L103_RS04060 or L103_RS07300 or WP_016511450.1 or L103_RS06995 or C7M33_RS01405 [WP_003641455.1] or WP_003644108.1 or L103_RS11385 or L103_RS09660.
- L-lactate + Ubiquinone-8 => Pyruvate + Ubiquinol-8 in the cytoplasm. L-Lactate dehydrogenase (ubiquinone) (EC 1.1.2.3), encoded by L103_RS06995 or WP_016511450.1 or L103_RS04060 or L103_RS07300 or L103_RS09500 or WP_003642078.1 or WP_003644197.1 or L103_RS09660 or L103_RS11385 or C7M33_RS01405 [WP_003641455.1] or WP_003644108.1.
- L-lactate + Menaquinone 8 => Menaquinol 8 + Pyruvate in the cytoplasm. L-Lactate dehydrogenase (menaquinone) (EC 1.1.2.3), encoded by L103_RS09660 or WP_003644108.1 or C7M33_RS01405 [WP_003641455.1] or L103_RS11385 or WP_016511450.1 or L103_RS06995 or WP_003644197.1 or WP_003642078.1 or L103_RS09500 or L103_RS04060 or L103_RS07300.
- L-malate + Nicotinamide adenine dinucleotide phosphate => Carbon dioxide + Nicotinamide adenine dinucleotide phosphate - reduced + Pyruvate in the cytoplasm. Malic Enzyme (NADP) (EC 1.1.1.40), encoded by L103_RS09675.

Genes: L103_RS01825, WP_015379608.1, L103_RS01535, L103_RS07210, WP_016511444.1, L103_RS11930, L103_RS10885, L103_RS10880, L103_RS11935, alsS, WP_016511735.1, WP_016511442.1, L103_RS07125, C7M33_RS07200, L103_RS12110, L103_RS02975, L103_RS10855, WP_003645151.1, L103_RS05670, WP_015640847.1, WP_003645820.1, WP_016511211.1, L103_RS08545, WP_033099008.1, L103_RS10950, L103_RS13905, WP_003645142.1, C7M33_RS09815, C7M33_RS01395, L103_RS12840, WP_016511762.1, L103_RS04980, L103_RS05950, L103_RS09500, WP_003642078.1, WP_003644197.1, L103_RS04060, L103_RS07300, WP_016511450.1, L103_RS06995, C7M33_RS01405, WP_003644108.1, L103_RS11385, L103_RS09660, L103_RS09675, L103_RS12165, L103_RS12170, WP_016511145.1, L103_RS02415, WP_016511373.1, L103_RS01455, WP_003646223.1, L103_RS05295, L103_RS06045, WP_003645797.1, L103_RS06035, L103_RS01465, WP_003646222.1, WP_003645912.1

Subsystem: Pyruvate metabolism